AGORA2 Salmonella enterica subsp enterica serovar Paratyphi A str ATCC 9150: Plant polysaccharide degradation
Organism: Salmonella enterica subsp enterica serovar Paratyphi A str ATCC 9150
6 reactions and 4 genes.

1. UDP-apiose:apigenin 7-O-beta-D-glucoside 2-O-beta-D-apiofuranosyltransferase
   Apigenin 7-O-beta-D-glucoside + UDP-apiose ⇌ Apigenin 7-O-[beta-D-apiosyl-(1->2)-beta-D-glucoside] + H+ + UDP  (cytosol)
   Genes: SEEPA511_RS06800

2. arabinotriose arabinosidase, periplasmatic
   Arabinotriose + 2 H2O → 3 L-arabinose  (periplasm)

3. ATP:L-arabinose 1-phosphotransferase
   L-arabinose + ATP ⇌ ADP + beta-L-Arabinose 1-phosphate  (cytosol)
   Genes: SEEPA511_RS22180 or WP_000143956.1

4. a-galactosidase (melibiose), EC 3.2.1.22
   H2O + Melibiose → D-Galactose + D-glucose  (cytosol)
   Genes: SEEPA511_RS21030

5. a-galactosidase (stachyose), EC 3.2.1.22
   H2O + Stachyose ⇌ D-Galactose + Raffinose  (cytosol)
   Genes: SEEPA511_RS21030

6. Raffinose galactohydrolase, EC 3.2.1.22
   H2O + Raffinose → D-Galactose + Sucrose  (cytosol)
   Genes: SEEPA511_RS21030